NT5051 (franciscozorrilla/melanie_screen_GEMs): Glycine, serine, alanine, and threonine metabolism
Organism: an organism or community that the file does not name
3 reactions and 2 genes.
The model file names no subsystems; reactions are grouped by the subsystem or pathway that their identifiers have in BiGG, VMH, KEGG or MetaCyc, so a group may be only a fragment of its pathway.

reaction | equation | compartment | EC | gene rule | PMID
Glycine C acetyltransferase  irreversible | L-2-Amino-3-oxobutanoate + CoA -> Acetyl-CoA + Glycine | cytosol | 2.3.1.37 | NZ_JAHOKL010000001_1_72 | -
L-allo-Threonine Aldolase | L-Allo-threonine -> Acetaldehyde + Glycine | cytosol | 4.1.2.5 | NZ_JAHOKL010000010_1_17 | -
Threonine aldolase | L-Threonine -> Acetaldehyde + Glycine | cytosol | 4.1.2.5 | NZ_JAHOKL010000010_1_17 | -

Genes: NZ_JAHOKL010000001_1_72, NZ_JAHOKL010000010_1_17